Pathway: Sulfur relay system - Corynebacterium diphtheriae INCA 402
KEGG pathway cdh04122
Organism: Corynebacterium diphtheriae INCA 402 (Prokaryotes > Bacteria > Actinomycetota > Corynebacterium)
Genes are placed on KEGG's reference pathway by orthology. The organism may not use every step.
Class: Genetic Information Processing > Folding, sorting and degradation

Interactions and regulation (reference wiring, genes placed by orthology):
- Key: -> activation, -| inhibition, => induced expression, =| repressed expression, --- binding, -+- dissociation, ..> indirect effect, -/- lost interaction, ... state change.
- iscS -> sseA/sseB
- CDB402_0407 [moaD] --- thiF/moeZ
- iscS -> thiF/moeZ

Genes:
- iscS (CDB402_0948): cysteine desulfurase [K04487; EC 2.8.1.7]
- sseA (CDB402_0565): putative thiosulfate sulfurtransferase [K01011; EC 2.8.1.1, 2.8.1.2]
- sseB (CDB402_1953): thiosulfate sulfurtransferase [K01011; EC 2.8.1.1, 2.8.1.2]
- trmU (CDB402_0950): tRNA (5-methylaminomethyl-2-thiouridylate)-methyltransferase [K00566; EC 2.8.1.13]
- moaA (CDB402_0419): molybdenum cofactor biosynthesis protein A [K03639; EC 4.1.99.22]
- CDB402_0407: hypothetical protein [K03636]
- thiF (CDB402_0032): thiamine biosynthesis protein [K21147; EC 2.7.7.80, 2.7.7.-, 2.8.1.11, 2.8.1.-]
- moeZ (CDB402_0405): molybdopterin biosynthesis protein [K21147; EC 2.7.7.80, 2.7.7.-, 2.8.1.11, 2.8.1.-]
- moaC (CDB402_0417): molybdenum cofactor biosynthesis protein C [K03637; EC 4.6.1.17]
- thiS (CDB402_0030): thiamine biosynthesis protein [K03154]
